Cardiolipin Biosynthesis CL(a-15:0/18:0/24:0/a-25:0) (SMP0320162)

Organism: Mus musculus
Category: Metabolite Pathway / Metabolic

Reactions among these elements
1. Dihydroxyacetone phosphate + NADH => Glycerol 3-phosphate + NAD; catalysed by Glycerol-3-phosphate dehydrogenase [NAD(+)], cytoplasmic (Gpd1)

Proteins
Glycerol-3-phosphate dehydrogenase [NAD(+)], cytoplasmic (Gpd1, P13707); Glycerol-3-phosphate dehydrogenase [NAD(+)], cytoplasmic (Gpd1, Q5DTS5); 1-Acyl-sn-glycerol-3-phosphate acyltransferase epsilon (Agpat5, Q9D1E8); 1-acyl-sn-glycerol-3-phosphate acyltransferase epsilon (Agpat5, Q8CGN6); Phosphatidate cytidylyltransferase 2 (Cds2, Q99L43); Phosphatidate cytidylyltransferase 2 (Cds2, Q6NSU1); CDP-diacylglycerol--glycerol-3-phosphate 3-phosphatidyltransferase, mitochondrial (Pgs1, Q8BHF7); CDP-diacylglycerol--glycerol-3-phosphate 3-phosphatidyltransferase, mitochondrial (Pgs1, Q8R4R7); Phosphatidylglycerophosphatase and protein-tyrosine phosphatase 1 (Ptpmt1, Q66GT5); Phosphatidylglycerophosphatase and protein-tyrosine phosphatase 1 (Ptpmt1, Q9D622); Glycerol-3-phosphate acyltransferase; Cardiolipin synthase

Genes in the diagram
Gpam, Crls1

Metabolites
Anteisopentadecanoyl-CoA; Coenzyme A; Cytidine monophosphate; Cytidine triphosphate; Dihydroxyacetone phosphate; Glycerol 3-phosphate; Hydrogen Ion; NAD; NADH; PG(16:0/16:0); Phosphate; Pyrophosphate; Stearoyl-CoA; Water

Summary
Cardiolipin (CL) is an important component of the inner mitochondrial membrane where it constitutes about 20% of the total lipid composition. It is essential for the optimal function of numerous enzymes that are involved in mitochondrial energy metabolism (Wikipedia). Cardiolipin biosynthesis occurs mainly in the mitochondria, but there also exists an alternative synthesis route for CDP-diacylglycerol that takes place in the endoplasmic reticulum. This second route may supplement this pathway. All membrane-localized enzymes are coloured dark green in the image. First, dihydroxyacetone phosphate (or glycerone phosphate) from glycolysis is used by the cytosolic enzyme glycerol-3-phosphate dehydrogenase [NAD(+)] to synthesize sn-glycerol 3-phosphate. Second, the mitochondrial outer membrane enzyme glycerol-3-phosphate acyltransferase esterifies an acyl-group to the sn-1 position of sn-glycerol 3-phosphate to form 1-acyl-sn-glycerol 3-phosphate (lysophosphatidic acid or LPA). Third, the enzyme 1-acyl-sn-glycerol-3-phosphate acyltransferase converts LPA into phosphatidic acid (PA or 1,2-diacyl-sn-glycerol 3-phosphate) by esterifying an acyl-group to the sn-2 position of the glycerol backbone. PA is then transferred to the inner mitochondrial membrane to continue cardiolipin synthesis. Fourth, magnesium-dependent phosphatidate cytidylyltransferase catalyzes the conversion of PA into CDP-diacylglycerol. Fifth, CDP-diacylglycerol--glycerol-3-phosphate 3-phosphatidyltransferase synthesizes phosphatidylglycerophosphate (PGP). Sixth, phosphatidylglycerophosphatase and protein-tyrosine phosphatase dephosphorylates PGP to form phosphatidylglycerol (PG). Last, cardiolipin synthase catalyzes the synthesis of cardiolipin by transferring a phosphatidyl group from a second CDP-diacylglycerol to PG. It requires a divalent metal cation cofactor.

References
PMID 3027100, PMID 3755721, PMID 3015943, PMID 1721057, PMID 16682971, PMID 16141072